Butanoate metabolism - Limnohabitans sp. MORI2
KEGG pathway limm00650
Organism: Limnohabitans sp. MORI2 (Prokaryotes > Bacteria > Betaproteobacteria > Limnohabitans)
Projected from a reference pathway through KEGG orthologs, so not all of it need apply to this organism.
Only part of this genome's gene assignments is listed here.
Class: Metabolism > Carbohydrate metabolism

[Reactions]
* Succinate semialdehyde => Succinate. Succinate semialdehyde + NAD+ + H2O <=> Succinate + NADH + H+ (R00713, EC 1.2.1.16). Catalysed by succinate-semialdehyde dehydrogenase / glutarate-semialdehyde dehydrogenase: davD (LMORI2_08290), gabG (LMORI2_16160).
* Succinate semialdehyde => Succinate. Succinate semialdehyde + NADP+ + H2O <=> Succinate + NADPH + H+ (R00714, EC 1.2.1.16, 1.2.1.79). Catalysed by succinate-semialdehyde dehydrogenase / glutarate-semialdehyde dehydrogenase: davD, gabG.
* Succinate <=> Fumarate. Quinone + Succinate <=> Hydroquinone + Fumarate (R02164, EC 1.3.5.1). Catalysed by succinate dehydrogenase flavoprotein subunit: sdhA (LMORI2_06960); succinate dehydrogenase iron-sulfur subunit: sdhB (LMORI2_06950); succinate dehydrogenase cytochrome b subunit: sdhC (LMORI2_06980); succinate dehydrogenase membrane anchor subunit: sdhD (LMORI2_06970).
* Pyruvate => (S)-2-Acetolactate. (S)-2-Acetolactate + CO2 <=> 2 Pyruvate (R00226, EC 2.2.1.6). Catalysed by acetolactate synthase I/III small subunit: ilvH (LMORI2_11390).
* Butanoyl-CoA => Crotonoyl-CoA. Butanoyl-CoA + FAD <=> FADH2 + Crotonoyl-CoA (R01175, EC 1.3.8.1). Catalysed by butyryl-CoA dehydrogenase: acads (LMORI2_22500).
* Poly-beta-hydroxybutyrate <=> (R)-3-((R)-3-Hydroxybutanoyloxy)butanoate. Poly-beta-hydroxybutyrate + H2O <=> Poly[(R)-3-hydroxybutanoate]x + (R)-3-((R)-3-Hydroxybutanoyloxy)butanoate (R05118, EC 3.1.1.75). Catalysed by poly(3-hydroxybutyrate) depolymerase: phaZ (LMORI2_15210).
